Brevinema_sp_NWS_MAG_00002_testmultiplegenomes (TheMEMOLab/SalmonMicrobialGenomeAtlas_SMGA): Pentose phosphate pathway
Organism: an organism or community that the file does not name
9 reactions and 9 genes.

1. 2-Deoxy-D-ribose-5-phosphate acetaldehyde-lyase (DRPAr)
   2-deoxy-D-ribose 5-phosphate(2-) ⇌ Acetaldehyde + Glyceraldehyde 3-phosphate  (cytosol)
   Genes: Brevinema_sp._NWS_MAG_00002__testmultiplegenomes.RAST.CDS.507

2. 2-dehydro-3-deoxy-D-gluconate-6-phosphate (EDA_R)
   2-Dehydro-3-deoxy-D-gluconate 6-phosphate ⇌ Glyceraldehyde 3-phosphate + Pyruvate  (cytosol)
   Genes: Brevinema_sp._NWS_MAG_00002__testmultiplegenomes.RAST.CDS.1154

3. Transketolase (TKT1), EC 2.2.1.1
   alpha-D-Ribose 5-phosphate + D-xylulose 5-phosphate(2-) ⇌ Glyceraldehyde 3-phosphate + Sedoheptulose 7-phosphate  (cytosol)
   Genes: Brevinema_sp._NWS_MAG_00002__testmultiplegenomes.RAST.CDS.865 or Brevinema_sp._NWS_MAG_00002__testmultiplegenomes.RAST.CDS.866

4. Transketolase (TKT2), EC 2.2.1.1
   D-Erythrose 4-phosphate + D-xylulose 5-phosphate(2-) ⇌ D-Fructose 6-phosphate + Glyceraldehyde 3-phosphate  (cytosol)
   Genes: Brevinema_sp._NWS_MAG_00002__testmultiplegenomes.RAST.CDS.865 or Brevinema_sp._NWS_MAG_00002__testmultiplegenomes.RAST.CDS.866

5. ATPSedoheptulose 7-phosphate 1-phosphotransferase (PFK_3), EC 2.7.1, 2.7.1.11
   ATP + Sedoheptulose 7-phosphate → ADP + H+ + Sedoheptulose 1,7-bisphosphate  (cytosol)
   Genes: Brevinema_sp._NWS_MAG_00002__testmultiplegenomes.RAST.CDS.671

6. Sedoheptulose 1,7-bisphosphate D-glyceraldehyde-3-phosphate-lyase (FBA3), EC 4.1.2, 4.1.2.13
   Sedoheptulose 1,7-bisphosphate ⇌ Dihydroxyacetone phosphate + D-Erythrose 4-phosphate  (cytosol)
   Genes: Brevinema_sp._NWS_MAG_00002__testmultiplegenomes.RAST.CDS.912

7. Phosphoribosylpyrophosphate Synthetase (PRPPS), EC 2.7.6.1
   ATP + alpha-D-Ribose 5-phosphate ⇌ AMP + H+ + 5-Phospho-alpha-D-ribose 1-diphosphate  (cytosol)
   Genes: Brevinema_sp._NWS_MAG_00002__testmultiplegenomes.RAST.CDS.254

8. Ribose-5-Phosphate Isomerase (RPI), EC 5.3.1.6
   alpha-D-Ribose 5-phosphate ⇌ D-ribulose 5-phosphate(2-)  (cytosol)
   Genes: Brevinema_sp._NWS_MAG_00002__testmultiplegenomes.RAST.CDS.362

9. Ribulose 5-Phosphate 3-Epimerase (RPE), EC 5.1.3.1
   D-ribulose 5-phosphate(2-) ⇌ D-xylulose 5-phosphate(2-)  (cytosol)
   Genes: Brevinema_sp._NWS_MAG_00002__testmultiplegenomes.RAST.CDS.415